EMBL GEMs Acetanaerobacterium elongatum CGMCC 1 5012: Anaplerotic Reactions
Organism: Acetanaerobacterium elongatum CGMCC 1 5012
3 reactions and 2 genes.
The model file names no subsystems; reactions are grouped by the subsystem or pathway that their identifiers have in BiGG, VMH, KEGG or MetaCyc, so a group may be only a fragment of its pathway.

- L-Malate + NAD+ -> CO2 + NADH + Pyruvate in the cytosol. Malic enzyme (NAD) (EC 1.1.1.39), encoded by WP_092637347.1.
- L-Malate + NADP+ -> CO2 + NADPH + Pyruvate in the cytosol. Malic enzyme (NADP) (EC 1.1.1.40), encoded by WP_092637347.1.
- ATP + Oxaloacetate -> ADP + CO2 + Phosphoenolpyruvate in the cytosol. Phosphoenolpyruvate carboxykinase (EC 4.1.1.49), encoded by WP_092637889.1.